De Novo Triacylglycerol Biosynthesis TG(21:0/i-18:0/a-17:0) (SMP0035851, PW036753)

Organism: Homo sapiens
Category: Metabolic

Summary
A triglyceride (TG, triacylglycerol, TAG, or triacylglyceride) is an ester derived from glycerol and three fatty acids. Triglycerides are the main constituents of body fat in humans and other animals, as well as vegetable fat. They are also present in the blood to enable the bidirectional transference of adipose fat and blood glucose from the liver, and are a major component of human skin oils. (Wikipedia) De novo biosynthesis of triglycerides is also known as the phosphatidic acid pathway, and it is mainly associated with the liver and adipose tissue. All membrane-localized enzymes are coloured dark green in the image. First, dihydroxyacetone phosphate (or glycerone phosphate) from glycolysis is used by the cytosolic enzyme glycerol-3-phosphate dehydrogenase [NAD(+)] to synthesize sn-glycerol 3-phosphate. Second, the mitochondrial outer membrane enzyme glycerol-3-phosphate acyltransferase esterifies an acyl-group to the sn-1 position of sn-glycerol 3-phosphate to form 1-acyl-sn-glycerol 3-phosphate (lysophosphatidic acid or LPA). The next three steps are localized to the endoplasmic reticulum membrane. The enzyme 1-acyl-sn-glycerol-3-phosphate acyltransferase converts LPA into phosphatidic acid (1,2-diacyl-sn-glycerol 3-phosphate) by esterifying an acyl-group to the sn-2 position of the glycerol backbone. Next, magnesium-dependent phosphatidate phosphatase catalyzes the conversion of phosphatidic acid into diacylglycerol. Last, the enzyme diacylglycerol O-acyltransferase synthesizes triacylglycerol from diacylglycerol and a fatty acyl-CoA.

Steps
1. NADH + Dihydroxyacetone phosphate + Hydrogen Ion => NAD + Glycerol 3-phosphate; catalysed by Glycerol-3-phosphate dehydrogenase [NAD(+)], cytoplasmic (GPD1)
2. Heneicosanoyl-CoA + Glycerol 3-phosphate => Coenzyme A + LPA(21:0/0:0); catalysed by Glycerol-3-phosphate acyltransferase 1, mitochondrial (GPAM)
3. LPA(21:0/0:0) + Isooctadecanoyl-CoA => Coenzyme A + PA(21:0/i-18:0); catalysed by 1-acyl-sn-glycerol-3-phosphate acyltransferase alpha (AGPAT1)
4. Water + PA(21:0/i-18:0) => DG(21:0/i-18:0/0:0) + Phosphate; catalysed by Phosphatidate phosphatase LPIN1 (LPIN1)
5. DG(21:0/i-18:0/0:0) + Anteisoheptadecanoyl-CoA => TG(21:0/i-18:0/a-17:0) + Coenzyme A; catalysed by Diacylglycerol O-acyltransferase 1 (DGAT1)

Linked pathways
Glycolysis via Dihydroxyacetone phosphate

Proteins
Glycerol-3-phosphate acyltransferase 1, mitochondrial (GPAM, Q9HCL2); Glycerol-3-phosphate dehydrogenase [NAD(+)], cytoplasmic (GPD1, P21695); 1-acyl-sn-glycerol-3-phosphate acyltransferase alpha (AGPAT1, Q99943); Diacylglycerol O-acyltransferase 1 (DGAT1, O75907); Phosphatidate phosphatase LPIN1 (LPIN1, Q14693)

Metabolites
Anteisoheptadecanoyl-CoA; Coenzyme A; DG(21:0/i-18:0/0:0); Dihydroxyacetone phosphate; Glycerol 3-phosphate; Heneicosanoyl-CoA; Hydrogen Ion; Isooctadecanoyl-CoA; LPA(21:0/0:0); NAD; NADH; PA(21:0/i-18:0); Phosphate; TG(21:0/i-18:0/a-17:0); Water

References
PMID 18238778, PMID 21873652, PMID 16214399, PMID 8944226, PMID 24549054, PMID 7772607, PMID 14702039, PMID 17974005